BiGGr 562_48222: Transport
Organism: Escherichia coli (genome 562.48222)
132 reactions and 107 genes.
The model file names no subsystems; reactions are grouped by the subsystem or pathway that their identifiers have in BiGG, VMH, KEGG or MetaCyc, so a group may be only a fragment of its pathway.

- N-Acetylmuramate [extracellular space] → N-Acetylmuramate [periplasm]. N-acetylmuramate transport via diffusion (extracellular to periplasm), encoded by KNGDIPHN_03702 or KNGDIPHN_02939 or KNGDIPHN_02400 or KNGDIPHN_01558.
- N-Acetylmuramate [periplasm] + phosphonatoenolpyruvate [cytosol] → N-acetyl-beta-muramate 6-phosphate [cytosol] + pyruvate [cytosol]. N-acetylmuramate transport via PEP:Pyr PTS (periplasm), encoded by KNGDIPHN_01368 and KNGDIPHN_01369 and KNGDIPHN_01370 and KNGDIPHN_01358.
- nitrate [periplasm] + ubiquinol-8 [cytosol] → water [periplasm] + nitrite [periplasm] + ubiquinone-8 [cytosol]. Nitrate reductase (Ubiquinol-8), encoded by KNGDIPHN_01569 and KNGDIPHN_01572 and KNGDIPHN_01570 and KNGDIPHN_01568 and KNGDIPHN_01571.
- 2 hydron [periplasm] + 3 menaquinol-8 [cytosol] + nitrite [periplasm] → 2 water [periplasm] + 3 menaquinone-8 [cytosol] + ammonium [periplasm]. Nitrite Reductase (Menaquinole-8, periplasm), encoded by KNGDIPHN_04400 and KNGDIPHN_04399 and KNGDIPHN_04398 and KNGDIPHN_04397.
- Periplasmic protein disulfide isomerase I (reduced) [periplasm] + menaquinone-8 [cytosol] → Periplasmic protein disulfide isomerase I (oxidized) [periplasm] + menaquinol-8 [cytosol]. DsbA protein reoxidation reaction (anaerobic), encoded by KNGDIPHN_02668 and KNGDIPHN_04638.
- 2 hydron [cytosol] + menaquinol-8 [cytosol] + nitrate [cytosol] → water [cytosol] + 2 hydron [periplasm] + menaquinone-8 [cytosol] + nitrite [cytosol]. Nitrate reductase (Menaquinol-8) (periplasm), encoded by (KNGDIPHN_02345 and KNGDIPHN_02344 and KNGDIPHN_02346 and KNGDIPHN_02347) or (KNGDIPHN_02591 and KNGDIPHN_02588 and KNGDIPHN_02589 and KNGDIPHN_02590).
- hydron [periplasm] + thymidine [periplasm] ⇌ hydron [cytosol] + thymidine [cytosol]. thymidine transport in via proton symport (periplasm), encoded by KNGDIPHN_01380.
- adenosine [periplasm] + hydron [periplasm] ⇌ adenosine [cytosol] + hydron [cytosol]. adenosine transport in via proton symport (periplasm), encoded by KNGDIPHN_01380.
- cytidine [periplasm] + hydron [periplasm] ⇌ cytidine [cytosol] + hydron [cytosol]. cytidine transport in via proton symport (periplasm), encoded by KNGDIPHN_01380.
- 2 hydron [cytosol] + nitrate [cytosol] + ubiquinol-8 [cytosol] → water [cytosol] + 2 hydron [periplasm] + nitrite [cytosol] + ubiquinone-8 [cytosol]. Nitrate reductase (Ubiquinol-8) (periplasm), encoded by (KNGDIPHN_02345 and KNGDIPHN_02344 and KNGDIPHN_02346 and KNGDIPHN_02347) or (KNGDIPHN_02591 and KNGDIPHN_02588 and KNGDIPHN_02589 and KNGDIPHN_02590).
- Coprogen [extracellular space] + hydron [periplasm] → Coprogen [periplasm] + hydron [cytosol]. Coprogen transport via ton system (extracellular), encoded by KNGDIPHN_02790 and KNGDIPHN_02558 and KNGDIPHN_00717 and KNGDIPHN_00716.
- ATP(4-) [cytosol] + Coprogen [periplasm] + water [cytosol] → ADP(3-) [cytosol] + Coprogen [cytosol] + hydron [cytosol] + hydrogenphosphate [cytosol]. Coprogen transport via ABC system (periplasm), encoded by KNGDIPHN_03830 and KNGDIPHN_03828 and KNGDIPHN_03829.
- Fe(III)dicitrate [extracellular space] + hydron [periplasm] → Fe(III)dicitrate [periplasm] + hydron [cytosol]. Ferric-dicitrate transport via ton system (extracellular), encoded by KNGDIPHN_02558 and KNGDIPHN_00717 and KNGDIPHN_00716 and KNGDIPHN_04151.
- ATP(4-) [cytosol] + Fe(III)dicitrate [periplasm] + water [cytosol] → ADP(3-) [cytosol] + 2 citrate(3-) [cytosol] + iron(3+) [cytosol] + hydron [cytosol] + hydrogenphosphate [cytosol]. Iron transport from ferric-dicitrate via ABC system (periplasm), encoded by KNGDIPHN_04155 and KNGDIPHN_04154 and KNGDIPHN_04153 and KNGDIPHN_04152.
- Fe-enterobactin [extracellular space] + hydron [periplasm] → Fe-enterobactin [periplasm] + hydron [cytosol]. Fe-enterobactin transport via ton system (extracellular), encoded by KNGDIPHN_03423 and KNGDIPHN_02558 and KNGDIPHN_00717 and KNGDIPHN_00716.
- ATP(4-) [cytosol] + Fe-enterobactin [periplasm] + water [cytosol] → ADP(3-) [cytosol] + Fe-enterobactin [cytosol] + hydron [cytosol] + hydrogenphosphate [cytosol]. Fe-enterobactin transport via ABC system (periplasm), encoded by KNGDIPHN_03417 and KNGDIPHN_03414 and KNGDIPHN_03416 and KNGDIPHN_03418.
- Ferroxamine minus Fe(3) [periplasm] + hydron [periplasm] → Ferroxamine minus Fe(3) [extracellular space] + hydron [cytosol]. Ferroxamine (minus Fe3) secretion (to extracellular), no gene assigned.
- Fe(III)hydoxamate, unloaded [periplasm] + hydron [periplasm] → Fe(III)hydoxamate, unloaded [extracellular space] + hydron [cytosol]. Fe(III)hydroxamate unloaded secretion (extracellular), no gene assigned.
- Ferroxamine minus Fe(3) [cytosol] + hydron [periplasm] → Ferroxamine minus Fe(3) [periplasm] + hydron [cytosol]. Ferroxamine (minus Fe3) secretion (to periplasm), no gene assigned.
- Ferrichrome minus Fe(III) [cytosol] + hydron [periplasm] → Ferrichrome minus Fe(III) [periplasm] + hydron [cytosol]. Ferrichrome (minus Fe) secretion (to periplasm), no gene assigned.
- Ferrichrome minus Fe(III) [periplasm] + hydron [periplasm] → Ferrichrome minus Fe(III) [extracellular space] + hydron [cytosol]. Ferrichrome (minus Fe) secretion (to extracellular), no gene assigned.
- 2 hydron [periplasm] + nitrite [periplasm] + 3 ubiquinol-8 [cytosol] → 2 water [periplasm] + ammonium [periplasm] + 3 ubiquinone-8 [cytosol]. Nitrite Reductase (Ubiquinole-8, periplasm), encoded by KNGDIPHN_04400 and KNGDIPHN_04399 and KNGDIPHN_04398 and KNGDIPHN_04397.
- N-Acetyl-D-glucosamine(anhydrous)N-Acetylmuramyl-tripeptide [periplasm] + hydron [periplasm] → N-Acetyl-D-glucosamine(anhydrous)N-Acetylmuramyl-tripeptide [cytosol] + hydron [cytosol]. GlcNAc-anhMurNAc tripeptide transport in via proton symport (periplasm), encoded by KNGDIPHN_03553.
- N-Acetyl-D-glucosamine(anhydrous)N-Acetylmuramyl-tetrapeptide [periplasm] + hydron [periplasm] → N-Acetyl-D-glucosamine(anhydrous)N-Acetylmuramyl-tetrapeptide [cytosol] + hydron [cytosol]. GlcNAc-anhMurNAc tetrapeptide transport in via proton symport (periplasm), encoded by KNGDIPHN_03553.
- N-Acetyl-D-glucosamine(anhydrous)N-Acetylmuramic acid [periplasm] + hydron [periplasm] → N-Acetyl-D-glucosamine(anhydrous)N-Acetylmuramic acid [cytosol] + hydron [cytosol]. GlcNAc-anhMurNAc transport in via proton symport (periplasm), encoded by KNGDIPHN_03553.
- Coprogen unloaded (no Fe(III)) [cytosol] + hydron [periplasm] → Coprogen unloaded (no Fe(III)) [periplasm] + hydron [cytosol]. Coprogen unloaded secretion, no gene assigned.
- Coprogen unloaded (no Fe(III)) [periplasm] + hydron [periplasm] → Coprogen unloaded (no Fe(III)) [extracellular space] + hydron [cytosol]. Coprogen unloaded secretion (extracellular), no gene assigned.
- Ferrichrome [extracellular space] + hydron [periplasm] → Ferrichrome [periplasm] + hydron [cytosol]. Ferrichrome transport via ton system (extracellular), encoded by KNGDIPHN_02558 and KNGDIPHN_00717 and KNGDIPHN_00716 and KNGDIPHN_03831.
- ATP(4-) [cytosol] + Ferrichrome [periplasm] + water [cytosol] → ADP(3-) [cytosol] + Ferrichrome [cytosol] + hydron [cytosol] + hydrogenphosphate [cytosol]. Ferrichrome transport via ABC system (periplasm), encoded by KNGDIPHN_03828 and KNGDIPHN_03829 and KNGDIPHN_03830.
- Aerobactin [extracellular space] + hydron [periplasm] → Aerobactin [periplasm] + hydron [cytosol]. Aerobactin transport via ton system (extracellular), no gene assigned.
- Aerobactin [periplasm] + ATP(4-) [cytosol] + water [cytosol] → ADP(3-) [cytosol] + Aerobactin [cytosol] + hydron [cytosol] + hydrogenphosphate [cytosol]. Aerobactin transport via ABC system (periplasm), encoded by KNGDIPHN_03830 and KNGDIPHN_03828 and KNGDIPHN_03829.
- Fe(III)hydroxamate [extracellular space] + hydron [periplasm] → Fe(III)hydroxamate [periplasm] + hydron [cytosol]. Fe(III)hydroxamine transport via ton system (extracellular), encoded by KNGDIPHN_02558 and KNGDIPHN_00717 and KNGDIPHN_00716 and KNGDIPHN_03831.
- ATP(4-) [cytosol] + Fe(III)hydroxamate [periplasm] + water [cytosol] → ADP(3-) [cytosol] + Fe(III)hydroxamate [cytosol] + hydron [cytosol] + hydrogenphosphate [cytosol]. Ferric-dicitrate transport via ABC system (periplasm), encoded by KNGDIPHN_03830 and KNGDIPHN_03829 and KNGDIPHN_03828.
- Fe(III)hydoxamate, unloaded [cytosol] + hydron [periplasm] → Fe(III)hydoxamate, unloaded [periplasm] + hydron [cytosol]. Fe(III)hydroxamate unloaded secretion, no gene assigned.
- Ferric 2,3-dihydroxybenzoylserine [extracellular space] + hydron [periplasm] → Ferric 2,3-dihydroxybenzoylserine [periplasm] + hydron [cytosol]. Ferric 2,3-dihydroxybenzoylserine transport via ton system (extracellular), encoded by (KNGDIPHN_02558 and KNGDIPHN_00717 and KNGDIPHN_00716 and KNGDIPHN_03201) or (KNGDIPHN_02558 and KNGDIPHN_00717 and KNGDIPHN_00716 and KNGDIPHN_01619).
- Generic ferrioxamine-Fe-III [extracellular space] + hydron [periplasm] → Generic ferrioxamine-Fe-III [periplasm] + hydron [cytosol]. Ferroxamine transport via ton system (extracellular), encoded by KNGDIPHN_03831 and KNGDIPHN_02558 and KNGDIPHN_00717 and KNGDIPHN_00716.
- ATP(4-) [cytosol] + Generic ferrioxamine-Fe-III [periplasm] + water [cytosol] → ADP(3-) [cytosol] + Generic ferrioxamine-Fe-III [cytosol] + hydron [cytosol] + hydrogenphosphate [cytosol]. Ferroxamine transport via ABC system (periplasm), encoded by KNGDIPHN_03829 and KNGDIPHN_03828 and KNGDIPHN_03830.
- 2,3-diaminopropionate [periplasm] + hydron [periplasm] → 2,3-diaminopropionate [cytosol] + hydron [cytosol]. 2,3-diaminopropionate transport in via proton symport, no gene assigned.
- Fusidic acid [periplasm] + hydron [periplasm] → Fusidic acid [extracellular space] + hydron [cytosol]. Fusidic acid transport via TolC system, encoded by (KNGDIPHN_03524 and KNGDIPHN_00676 and KNGDIPHN_03525) or (KNGDIPHN_03524 and KNGDIPHN_00676 and KNGDIPHN_01327).
- Fusidic acid [extracellular space] ⇌ Fusidic acid [periplasm]. Fusidic acid transport via diffusion (extracellular to periplasm), encoded by KNGDIPHN_01558 or KNGDIPHN_02939 or KNGDIPHN_02400 or KNGDIPHN_03702.
- hydron [periplasm] + 3H-indole [periplasm] → hydron [cytosol] + 3H-indole [cytosol]. Indole transport via proton symport, irreversible (periplasm), encoded by KNGDIPHN_00556.
- hydron [periplasm] + 1-O-methyl-Beta-D-glucuronate [periplasm] → hydron [cytosol] + 1-O-methyl-Beta-D-glucuronate [cytosol]. 1-O-methyl-Beta-D-glucuronate transport via proton symport (periplasm), encoded by KNGDIPHN_02250.
- menaquinol-8 [cytosol] + nitrate [periplasm] → water [periplasm] + menaquinone-8 [cytosol] + nitrite [periplasm]. Nitrate reductase (Menaquinol-8) (periplasm), encoded by KNGDIPHN_01568 and KNGDIPHN_01571 and KNGDIPHN_01572.
- L-ascorbic acid [periplasm] + phosphonatoenolpyruvate [cytosol] → L-ascorbate-6-phosphate [cytosol] + pyruvate [cytosol]. L-ascorbate transport via PEP:Pyr PTS (periplasm), encoded by KNGDIPHN_04258 and KNGDIPHN_04260 and KNGDIPHN_01370 and KNGDIPHN_01369 and KNGDIPHN_04259.
- Maltotriose [extracellular space] → Maltotriose [periplasm]. Maltotriose transport via diffusion (extracellular to periplasm) irreversible, encoded by KNGDIPHN_04449.
- ATP(4-) [cytosol] + water [cytosol] + Maltotriose [periplasm] → ADP(3-) [cytosol] + hydron [cytosol] + Maltotriose [cytosol] + hydrogenphosphate [cytosol]. Maltotriose transport via ABC system (periplasm), encoded by KNGDIPHN_04451 and KNGDIPHN_04450 and KNGDIPHN_04452 and KNGDIPHN_04453.
- Maltotetraose [extracellular space] → Maltotetraose [periplasm]. MaltotetraoseMaltotriose transport via diffusion (extracellular to periplasm) irreversible, encoded by KNGDIPHN_04449.
- ATP(4-) [cytosol] + water [cytosol] + Maltotetraose [periplasm] → ADP(3-) [cytosol] + hydron [cytosol] + Maltotetraose [cytosol] + hydrogenphosphate [cytosol]. Maltotetraose transport via ABC system (periplasm), encoded by KNGDIPHN_04452 and KNGDIPHN_04453 and KNGDIPHN_04451 and KNGDIPHN_04450.
- Maltopentaose [extracellular space] → Maltopentaose [periplasm]. MaltopentaoseMaltotriose transport via diffusion (extracellular to periplasm) irreversible, encoded by KNGDIPHN_04449.
- ATP(4-) [cytosol] + water [cytosol] + Maltopentaose [periplasm] → ADP(3-) [cytosol] + hydron [cytosol] + Maltopentaose [cytosol] + hydrogenphosphate [cytosol]. Maltopentaose transport via ABC system (periplasm), encoded by KNGDIPHN_04450 and KNGDIPHN_04453 and KNGDIPHN_04452 and KNGDIPHN_04451.
- Thiosulfate [extracellular space] ⇌ Thiosulfate [periplasm]. Thiosulfate transport via diffusion (extracellular to periplasm), encoded by KNGDIPHN_03702 or KNGDIPHN_02939 or KNGDIPHN_02400 or KNGDIPHN_01558.
- ATP(4-) [cytosol] + water [cytosol] + Thiosulfate [periplasm] → ADP(3-) [cytosol] + hydron [cytosol] + hydrogenphosphate [cytosol] + Thiosulfate [cytosol]. Thiosulfate transport via ABC system (periplasm), encoded by (KNGDIPHN_01363 and KNGDIPHN_01364 and KNGDIPHN_01362 and KNGDIPHN_04579) or (KNGDIPHN_01364 and KNGDIPHN_01361 and KNGDIPHN_01362 and KNGDIPHN_01363).
- ATP(4-) [cytosol] + water [cytosol] + Cold adapted KDO(2)-lipid (A) [cytosol] → ADP(3-) [cytosol] + hydron [cytosol] + Cold adapted KDO(2)-lipid (A) [periplasm] + hydrogenphosphate [cytosol]. Lipid (cold) A transport via ABC system (periplasm), encoded by KNGDIPHN_02954.
- ATP(4-) [cytosol] + water [cytosol] + Cold adapted KDO(2)-lipid (A) [periplasm] → ADP(3-) [cytosol] + hydron [cytosol] + Cold adapted KDO(2)-lipid (A) [extracellular space] + hydrogenphosphate [cytosol]. Cold lipid A transport via ABC system (periplasm to extracellular), encoded by KNGDIPHN_04188 and KNGDIPHN_04189 and KNGDIPHN_00518 and KNGDIPHN_00516 and KNGDIPHN_00517 and KNGDIPHN_03936 and KNGDIPHN_03366.
- D-Methionine [extracellular space] ⇌ D-Methionine [periplasm]. D-methionine transport via diffusion (extracellular to periplasm), encoded by KNGDIPHN_03702 or KNGDIPHN_02939 or KNGDIPHN_02400 or KNGDIPHN_01558.
- ATP(4-) [cytosol] + water [cytosol] + D-Methionine [periplasm] → ADP(3-) [cytosol] + hydron [cytosol] + D-Methionine [cytosol] + hydrogenphosphate [cytosol]. D-methionine transport via ABC system (periplasm), encoded by KNGDIPHN_03783 and KNGDIPHN_03782 and KNGDIPHN_03784.
- 1,4-alpha-D-glucan [extracellular space] → 1,4-alpha-D-glucan [periplasm]. 1,4-alpha-D-glucan transport via diffusion (extracellular to periplasm) irreversible, encoded by KNGDIPHN_04449.
- 1,4-alpha-D-glucan [periplasm] + ATP(4-) [cytosol] + water [cytosol] → 1,4-alpha-D-glucan [cytosol] + ADP(3-) [cytosol] + hydron [cytosol] + hydrogenphosphate [cytosol]. 1,4-alpha-D-glucan transport via ABC system (periplasm), encoded by KNGDIPHN_04453 and KNGDIPHN_04451 and KNGDIPHN_04450 and KNGDIPHN_04452.
- L-alanine-D-glutamate-meso-2,6-diaminoheptanedioate-D-alanine [extracellular space] ⇌ L-alanine-D-glutamate-meso-2,6-diaminoheptanedioate-D-alanine [periplasm]. LalaDgluMdapDala (pentapeptide) transport via diffusion (extracellular to periplasm), encoded by KNGDIPHN_03702 or KNGDIPHN_02939 or KNGDIPHN_02400 or KNGDIPHN_01558.
- L-alanine-D-glutamate-meso-2,6-diaminoheptanedioate-D-alanine [periplasm] + ATP(4-) [cytosol] + water [cytosol] → L-alanine-D-glutamate-meso-2,6-diaminoheptanedioate-D-alanine [cytosol] + ADP(3-) [cytosol] + hydron [cytosol] + hydrogenphosphate [cytosol]. Tetrapeptide (LalaDgluMdapDala) transport via ABC system (periplasm), encoded by (KNGDIPHN_02567 and KNGDIPHN_02563 and KNGDIPHN_02566 and KNGDIPHN_02565 and KNGDIPHN_02564) or (KNGDIPHN_01597 and KNGDIPHN_01594 and KNGDIPHN_01596 and KNGDIPHN_01595).
- L-alanine-D-glutamate-meso-2,6-diaminoheptanedioate [extracellular space] ⇌ L-alanine-D-glutamate-meso-2,6-diaminoheptanedioate [periplasm]. LalaDgluMdap (tripeptide) transport via diffusion (extracellular to periplasm), encoded by KNGDIPHN_03702 or KNGDIPHN_02939 or KNGDIPHN_02400 or KNGDIPHN_01558.
- L-alanine-D-glutamate-meso-2,6-diaminoheptanedioate [periplasm] + ATP(4-) [cytosol] + water [cytosol] → L-alanine-D-glutamate-meso-2,6-diaminoheptanedioate [cytosol] + ADP(3-) [cytosol] + hydron [cytosol] + hydrogenphosphate [cytosol]. Tripeptide (LalaDgluMdap) transport via ABC system (periplasm), encoded by (KNGDIPHN_02565 and KNGDIPHN_02563 and KNGDIPHN_02566 and KNGDIPHN_02417 and KNGDIPHN_02564) or (KNGDIPHN_01597 and KNGDIPHN_01594 and KNGDIPHN_01596 and KNGDIPHN_01595) or (KNGDIPHN_02565 and KNGDIPHN_02563 and KNGDIPHN_02564 and KNGDIPHN_02566 and KNGDIPHN_02567).
- N-Acetyl-D-glucosamine(anhydrous)N-Acetylmuramic acid [extracellular space] ⇌ N-Acetyl-D-glucosamine(anhydrous)N-Acetylmuramic acid [periplasm]. GlcNAc-anhMurNAc transport via diffusion (extracellular to periplasm), encoded by KNGDIPHN_03702 or KNGDIPHN_02939 or KNGDIPHN_02400 or KNGDIPHN_01558.
- Undecaprenyl phosphate-4-amino-4-deoxy-L-arabinose [cytosol] → Undecaprenyl phosphate-4-amino-4-deoxy-L-arabinose [periplasm]. Transport (cytoplasm to periplasm), encoded by KNGDIPHN_01515 and KNGDIPHN_01516.
- 2-Acyl-sn-glycero-3-phosphoethanolamine (n-C12:0) [periplasm] → 2-Acyl-sn-glycero-3-phosphoethanolamine (n-C12:0) [cytosol]. 2-Acyl-sn-glycero-3-phosphoethanolamine (n-C12:0) transporter via facilitated diffusion (periplasm), encoded by KNGDIPHN_00977.
- 2-dodecanoyl-sn-glycerol 3-phosphate [periplasm] → 2-dodecanoyl-sn-glycerol 3-phosphate [cytosol]. 2-Acyl-sn-glycero-3-phosphatidate (n-C12:0) transporter via facilitated diffusion (periplasm), encoded by KNGDIPHN_00977.
- 2-Acyl-sn-glycero-3-phosphoglycerol (n-C18:0) [periplasm] → 2-Acyl-sn-glycero-3-phosphoglycerol (n-C18:0) [cytosol]. 2-Acyl-sn-glycero-3-phosphoglycerol (n-C18:0) transporter via facilitated diffusion (periplasm), encoded by KNGDIPHN_00977.
- 2-Acyl-sn-glycero-3-phosphoglycerol (n-C14:1) [periplasm] → 2-Acyl-sn-glycero-3-phosphoglycerol (n-C14:1) [cytosol]. 2-Acyl-sn-glycero-3-phosphoglycerol (n-C14:1) transporter via facilitated diffusion (periplasm), encoded by KNGDIPHN_00977.
- 2-Acyl-sn-glycero-3-phosphoglycerol (n-C16:1) [periplasm] → 2-Acyl-sn-glycero-3-phosphoglycerol (n-C16:1) [cytosol]. 2-Acyl-sn-glycero-3-phosphoglycerol (n-C16:1) transporter via facilitated diffusion (periplasm), encoded by KNGDIPHN_00977.
- 2-Acyl-sn-glycero-3-phosphoglycerol (n-C18:1) [periplasm] → 2-Acyl-sn-glycero-3-phosphoglycerol (n-C18:1) [cytosol]. 2-Acyl-sn-glycero-3-phosphoglycerol (n-C18:1) transporter via facilitated diffusion (periplasm), encoded by KNGDIPHN_00977.
- ATP(4-) [cytosol] + water [cytosol] + Phosphatidylglycerol (dihexadec-9-enoyl, n-C16:1) [cytosol] → ADP(3-) [cytosol] + hydron [cytosol] + Phosphatidylglycerol (dihexadec-9-enoyl, n-C16:1) [periplasm] + hydrogenphosphate [cytosol]. Phosphatidylglycerol transport via ABC system (n-C16:1, periplasm), encoded by KNGDIPHN_02954.
- ATP(4-) [cytosol] + water [cytosol] + Phosphatidylglycerophosphate (didodecanoyl, n-C12:0) [cytosol] → ADP(3-) [cytosol] + hydron [cytosol] + Phosphatidylglycerophosphate (didodecanoyl, n-C12:0) [periplasm] + hydrogenphosphate [cytosol]. Phosphatidylglycerophosphate transport via ABC system (n-C12:0, periplasm), encoded by KNGDIPHN_02954.
- ATP(4-) [cytosol] + water [cytosol] + Phosphatidylglycerophosphate (dihexadec-9-enoyl, n-C16:1) [cytosol] → ADP(3-) [cytosol] + hydron [cytosol] + Phosphatidylglycerophosphate (dihexadec-9-enoyl, n-C16:1) [periplasm] + hydrogenphosphate [cytosol]. Phosphatidylglycerophosphate transport via ABC system (n-C16:1, periplasm), encoded by KNGDIPHN_02954.
- ATP(4-) [cytosol] + water [cytosol] + Phosphatidylglycerophosphate (dioctadec-11-enoyl, n-C18:1) [cytosol] → ADP(3-) [cytosol] + hydron [cytosol] + Phosphatidylglycerophosphate (dioctadec-11-enoyl, n-C18:1) [periplasm] + hydrogenphosphate [cytosol]. Phosphatidylglycerophosphate transport via ABC system (n-C18:1, periplasm), encoded by KNGDIPHN_02954.
- ATP(4-) [cytosol] + water [cytosol] + 1,2-didodecanoyl-sn-glycerol 3-phosphate [cytosol] → ADP(3-) [cytosol] + hydron [cytosol] + 1,2-didodecanoyl-sn-glycerol 3-phosphate [periplasm] + hydrogenphosphate [cytosol]. Phosphatidate transport via ABC system (n-C12:0, periplasm), encoded by KNGDIPHN_02954.
- ATP(4-) [cytosol] + water [cytosol] + 1,2-dioctadec-11-enoyl-sn-glycerol 3-phosphate [cytosol] → ADP(3-) [cytosol] + hydron [cytosol] + 1,2-dioctadec-11-enoyl-sn-glycerol 3-phosphate [periplasm] + hydrogenphosphate [cytosol]. Phosphatidate transport via ABC system (n-C18:1, periplasm), encoded by KNGDIPHN_02954.
- 2-Acyl-sn-glycero-3-phosphoglycerol (n-C14:0) [periplasm] → 2-Acyl-sn-glycero-3-phosphoglycerol (n-C14:0) [cytosol]. 2-Acyl-sn-glycero-3-phosphoglycerol (n-C14:0) transporter via facilitated diffusion (periplasm), encoded by KNGDIPHN_00977.
- 2-Acyl-sn-glycero-3-phosphoglycerol (n-C16:0) [periplasm] → 2-Acyl-sn-glycero-3-phosphoglycerol (n-C16:0) [cytosol]. 2-Acyl-sn-glycero-3-phosphoglycerol (n-C16:0) transporter via facilitated diffusion (periplasm), encoded by KNGDIPHN_00977.
- ATP(4-) [cytosol] + water [cytosol] + Phosphatidylglycerol (dihexadecanoyl, n-C16:0) [cytosol] → ADP(3-) [cytosol] + hydron [cytosol] + Phosphatidylglycerol (dihexadecanoyl, n-C16:0) [periplasm] + hydrogenphosphate [cytosol]. Phosphatidylglycerol transport via ABC system (n-C16:0, periplasm), encoded by KNGDIPHN_02954.
- ATP(4-) [cytosol] + water [cytosol] + Phosphatidylglycerophosphate (ditetradecanoyl, n-C14:0) [cytosol] → ADP(3-) [cytosol] + hydron [cytosol] + Phosphatidylglycerophosphate (ditetradecanoyl, n-C14:0) [periplasm] + hydrogenphosphate [cytosol]. Phosphatidylglycerophosphate transport via ABC system (n-C14:0, periplasm), encoded by KNGDIPHN_02954.
- Maltohexaose [extracellular space] → Maltohexaose [periplasm]. Maltohexaose transport via diffusion (extracellular to periplasm) irreversible, encoded by KNGDIPHN_04449.
- ATP(4-) [cytosol] + water [cytosol] + Maltohexaose [periplasm] → ADP(3-) [cytosol] + hydron [cytosol] + Maltohexaose [cytosol] + hydrogenphosphate [cytosol]. Maltohexaose transport via ABC system (periplasm), encoded by KNGDIPHN_04451 and KNGDIPHN_04453 and KNGDIPHN_04452 and KNGDIPHN_04450.
- 2,3-diaminopropionate [extracellular space] ⇌ 2,3-diaminopropionate [periplasm]. 2,3-diaminopropionate transport via diffusion, encoded by KNGDIPHN_03702 or KNGDIPHN_02939 or KNGDIPHN_02400 or KNGDIPHN_01558.
- 2 undecaprenyldiphospho-N-acetyl-(N-acetylglucosaminyl)muramoyl-L-alanyl-D-gamma-glutamyl-meso-2,6-diaminopimeloyl-D-alanyl-D-alanine(4-) [cytosol] → 2 hydron [cytosol] + Two linked disacharide pentapeptide murein units (uncrosslinked, middle of chain) [periplasm] + 2 ditrans,polycis-undecaprenyl diphosphate(3-) [cytosol]. Murein polymerizing transglycosylase, encoded by (KNGDIPHN_02822 and KNGDIPHN_03900 and KNGDIPHN_00509) or (KNGDIPHN_00328 and KNGDIPHN_02822 and KNGDIPHN_03900) or (KNGDIPHN_01284 and KNGDIPHN_02822 and KNGDIPHN_03900) or (KNGDIPHN_03836 and KNGDIPHN_02822 and KNGDIPHN_03900).
- Two linked disacharide pentapeptide murein units (uncrosslinked, middle of chain) [periplasm] + undecaprenyldiphospho-N-acetyl-(N-acetylglucosaminyl)muramoyl-L-alanyl-D-gamma-glutamyl-meso-2,6-diaminopimeloyl-D-alanyl-D-alanine(4-) [cytosol] → hydron [cytosol] + Three linked disacharide pentapeptide murein units (uncrosslinked, middle of chain) [periplasm] + ditrans,polycis-undecaprenyl diphosphate(3-) [cytosol]. Murein polymerizing transglycosylase 2 (three linked units), encoded by (KNGDIPHN_03836 and KNGDIPHN_02822 and KNGDIPHN_03900) or (KNGDIPHN_02822 and KNGDIPHN_03900 and KNGDIPHN_00509) or (KNGDIPHN_00328 and KNGDIPHN_02822 and KNGDIPHN_03900) or (KNGDIPHN_01284 and KNGDIPHN_02822 and KNGDIPHN_03900).
- D-glucopyranose [extracellular space] ⇌ D-glucopyranose [periplasm]. glucose transport via diffusion (extracellular to periplasm), encoded by KNGDIPHN_03702 or KNGDIPHN_02939 or KNGDIPHN_02400 or KNGDIPHN_01558.
- ATP(4-) [cytosol] + Core oligosaccharide lipid A [cytosol] + water [cytosol] → ADP(3-) [cytosol] + Core oligosaccharide lipid A [periplasm] + hydron [cytosol] + hydrogenphosphate [cytosol]. Core oligosaccharide lipid A transport via ABC system (periplasm), encoded by KNGDIPHN_02954.
- ATP(4-) [cytosol] + Core oligosaccharide lipid A [periplasm] + water [cytosol] → ADP(3-) [cytosol] + Core oligosaccharide lipid A [extracellular space] + hydron [cytosol] + hydrogenphosphate [cytosol]. Core oligosaccharide lipid A transport via ABC system (periplasm to extracellular), encoded by KNGDIPHN_03366 and KNGDIPHN_00517 and KNGDIPHN_04188 and KNGDIPHN_00516 and KNGDIPHN_00518 and KNGDIPHN_03936 and KNGDIPHN_04189.
- ATP(4-) [cytosol] + water [cytosol] + Phosphatidylethanolamine (ditetradec-7-enoyl, n-C14:1) [cytosol] → ADP(3-) [cytosol] + hydron [cytosol] + Phosphatidylethanolamine (ditetradec-7-enoyl, n-C14:1) [periplasm] + hydrogenphosphate [cytosol]. Phosphatidylethanolamine transport via ABC system (n-C14:1, periplasm), encoded by KNGDIPHN_02954.
- ATP(4-) [cytosol] + water [cytosol] + Phosphatidylethanolamine (dihexadec-9enoyl, n-C16:1) [cytosol] → ADP(3-) [cytosol] + hydron [cytosol] + Phosphatidylethanolamine (dihexadec-9enoyl, n-C16:1) [periplasm] + hydrogenphosphate [cytosol]. Phosphatidylethanolamine transport via ABC system (n-C16:1, periplasm), encoded by KNGDIPHN_02954.
- ATP(4-) [cytosol] + water [cytosol] + Phosphatidylglycerol (ditetradecanoyl, n-C14:0) [cytosol] → ADP(3-) [cytosol] + hydron [cytosol] + Phosphatidylglycerol (ditetradecanoyl, n-C14:0) [periplasm] + hydrogenphosphate [cytosol]. Phosphatidylglycerol transport via ABC system (n-C14:0, periplasm), encoded by KNGDIPHN_02954.
- ATP(4-) [cytosol] + water [cytosol] + Phosphatidylglycerol (ditetradec-7-enoyl, n-C14:1) [cytosol] → ADP(3-) [cytosol] + hydron [cytosol] + Phosphatidylglycerol (ditetradec-7-enoyl, n-C14:1) [periplasm] + hydrogenphosphate [cytosol]. Phosphatidylglycerol transport via ABC system (n-C14:1, periplasm), encoded by KNGDIPHN_02954.
- ATP(4-) [cytosol] + water [cytosol] + Phosphatidylglycerol (dioctadecanoyl, n-C18:0) [cytosol] → ADP(3-) [cytosol] + hydron [cytosol] + Phosphatidylglycerol (dioctadecanoyl, n-C18:0) [periplasm] + hydrogenphosphate [cytosol]. Phosphatidylglycerol transport via ABC system (n-C18:0, periplasm), encoded by KNGDIPHN_02954.
- ATP(4-) [cytosol] + water [cytosol] + Phosphatidylglycerol (dioctadec-11-enoyl, n-C18:1) [cytosol] → ADP(3-) [cytosol] + hydron [cytosol] + Phosphatidylglycerol (dioctadec-11-enoyl, n-C18:1) [periplasm] + hydrogenphosphate [cytosol]. Phosphatidylglycerol transport via ABC system (n-C18:1, periplasm), encoded by KNGDIPHN_02954.
- ATP(4-) [cytosol] + water [cytosol] + Phosphatidylglycerophosphate (ditetradec-7-enoyl, n-C14:1) [cytosol] → ADP(3-) [cytosol] + hydron [cytosol] + Phosphatidylglycerophosphate (ditetradec-7-enoyl, n-C14:1) [periplasm] + hydrogenphosphate [cytosol]. Phosphatidylglycerophosphate transport via ABC system (n-C14:1, periplasm), encoded by KNGDIPHN_02954.
- ATP(4-) [cytosol] + water [cytosol] + Phosphatidylglycerophosphate (dihexadecanoyl, n-C16:0) [cytosol] → ADP(3-) [cytosol] + hydron [cytosol] + Phosphatidylglycerophosphate (dihexadecanoyl, n-C16:0) [periplasm] + hydrogenphosphate [cytosol]. Phosphatidylglycerophosphate transport via ABC system (n-C16:0, periplasm), encoded by KNGDIPHN_02954.
- ATP(4-) [cytosol] + water [cytosol] + Phosphatidylglycerophosphate (dioctadecanoyl, n-C18:0) [cytosol] → ADP(3-) [cytosol] + hydron [cytosol] + Phosphatidylglycerophosphate (dioctadecanoyl, n-C18:0) [periplasm] + hydrogenphosphate [cytosol]. Phosphatidylglycerophosphate transport via ABC system (n-C18:0, periplasm), encoded by KNGDIPHN_02954.
- ATP(4-) [cytosol] + water [cytosol] + Phosphatidylglycerol (didodecanoyl, n-C12:0) [cytosol] → ADP(3-) [cytosol] + hydron [cytosol] + Phosphatidylglycerol (didodecanoyl, n-C12:0) [periplasm] + hydrogenphosphate [cytosol]. Phosphatidylglycerol transport via ABC system (n-C12:0, periplasm), encoded by KNGDIPHN_02954.
- ATP(4-) [cytosol] + water [cytosol] + Phosphatidylethanolamine (ditetradecanoyl, n-C14:0) [cytosol] → ADP(3-) [cytosol] + hydron [cytosol] + Phosphatidylethanolamine (ditetradecanoyl, n-C14:0) [periplasm] + hydrogenphosphate [cytosol]. Phosphatidylethanolamine transport via ABC system (n-C14:0, periplasm), encoded by KNGDIPHN_02954.
- 2-Acyl-sn-glycero-3-phosphoethanolamine (n-C14:1) [periplasm] → 2-Acyl-sn-glycero-3-phosphoethanolamine (n-C14:1) [cytosol]. 2-Acyl-sn-glycero-3-phosphoethanolamine (n-C14:1) transporter via facilitated diffusion (periplasm), encoded by KNGDIPHN_00977.
- 2-Acyl-sn-glycero-3-phosphoethanolamine (n-C16:1) [periplasm] → 2-Acyl-sn-glycero-3-phosphoethanolamine (n-C16:1) [cytosol]. 2-Acyl-sn-glycero-3-phosphoethanolamine (n-C16:1) transporter via facilitated diffusion (periplasm), encoded by KNGDIPHN_00977.
- 2-hexadec-9-enoyl-sn-glycerol 3-phosphate [periplasm] → 2-hexadec-9-enoyl-sn-glycerol 3-phosphate [cytosol]. 2-Acyl-sn-glycero-3-phosphatidate (n-C16:1) transporter via facilitated diffusion (periplasm), encoded by KNGDIPHN_00977.
- 2-octadec-11-enoyl-sn-glycerol 3-phosphate [periplasm] → 2-octadec-11-enoyl-sn-glycerol 3-phosphate [cytosol]. 2-Acyl-sn-glycero-3-phosphatidate (n-C18:1) transporter via facilitated diffusion (periplasm), encoded by KNGDIPHN_00977.
- 2-Acyl-sn-glycero-3-phosphoglycerol (n-C12:0) [periplasm] → 2-Acyl-sn-glycero-3-phosphoglycerol (n-C12:0) [cytosol]. 2-Acyl-sn-glycero-3-phosphoglycerol (n-C12:0) transporter via facilitated diffusion (periplasm), encoded by KNGDIPHN_00977.
- ATP(4-) [cytosol] + water [cytosol] + 1,2-ditetradec-7-enoyl-sn-glycerol 3-phosphate [cytosol] → ADP(3-) [cytosol] + hydron [cytosol] + 1,2-ditetradec-7-enoyl-sn-glycerol 3-phosphate [periplasm] + hydrogenphosphate [cytosol]. Phosphatidate transport via ABC system (n-C14:1, periplasm), encoded by KNGDIPHN_02954.
- ATP(4-) [cytosol] + water [cytosol] + 1,2-dihexadec-9-enoyl-sn-glycerol 3-phosphate [cytosol] → ADP(3-) [cytosol] + hydron [cytosol] + 1,2-dihexadec-9-enoyl-sn-glycerol 3-phosphate [periplasm] + hydrogenphosphate [cytosol]. Phosphatidate transport via ABC system (n-C16:1, periplasm), encoded by KNGDIPHN_02954.
- ATP(4-) [cytosol] + water [cytosol] + 1,2-dioctadecanoyl-sn-glycerol 3-phosphate [cytosol] → ADP(3-) [cytosol] + hydron [cytosol] + 1,2-dioctadecanoyl-sn-glycerol 3-phosphate [periplasm] + hydrogenphosphate [cytosol]. Phosphatidate transport via ABC system (n-C18:0, periplasm), encoded by KNGDIPHN_02954.
- ATP(4-) [cytosol] + water [cytosol] + Phosphatidylethanolamine (didodecanoyl, n-C12:0) [cytosol] → ADP(3-) [cytosol] + hydron [cytosol] + Phosphatidylethanolamine (didodecanoyl, n-C12:0) [periplasm] + hydrogenphosphate [cytosol]. Phosphatidylethanolamine transport via ABC system (n-C12:0, periplasm), encoded by KNGDIPHN_02954.
- Periplasmic protein disulfide isomerase I (reduced) [periplasm] + ubiquinone-8 [cytosol] → Periplasmic protein disulfide isomerase I (oxidized) [periplasm] + ubiquinol-8 [cytosol]. DsbA protein reoxidation reaction (aerobic), encoded by KNGDIPHN_02668 and KNGDIPHN_04638.
- Protein disulfide isomerase II (oxidized) [periplasm] + Fused thiol:disulfide interchange protein (reduced) [cytosol] → Protein disulfide isomerase II (reduced) [periplasm] + Fused thiol:disulfide interchange protein (oxidized) [cytosol]. Thiol:disulfide reductase (DsbC), encoded by KNGDIPHN_00937 and KNGDIPHN_04318.
- 2-Acyl-sn-glycero-3-phosphoethanolamine (n-C18:1) [periplasm] → 2-Acyl-sn-glycero-3-phosphoethanolamine (n-C18:1) [cytosol]. 2-Acyl-sn-glycero-3-phosphoethanolamine (n-C18:1) transporter via facilitated diffusion (periplasm), encoded by KNGDIPHN_00977.
- 2-tetradecanoyl-sn-glycerol 3-phosphate [periplasm] → 2-tetradecanoyl-sn-glycerol 3-phosphate [cytosol]. 2-Acyl-sn-glycero-3-phosphatidate (n-C14:0) transporter via facilitated diffusion (periplasm), encoded by KNGDIPHN_00977.
- 2-hexadecanoyl-sn-glycerol 3-phosphate [periplasm] → 2-hexadecanoyl-sn-glycerol 3-phosphate [cytosol]. 2-Acyl-sn-glycero-3-phosphatidate (n-C16:0) transporter via facilitated diffusion (periplasm), encoded by KNGDIPHN_00977.
- 2-octadecanoyl-sn-glycerol 3-phosphate [periplasm] → 2-octadecanoyl-sn-glycerol 3-phosphate [cytosol]. 2-Acyl-sn-glycero-3-phosphatidate (n-C18:0) transporter via facilitated diffusion (periplasm), encoded by KNGDIPHN_00977.
- 2-tetradec-7-enoyl-sn-glycerol 3-phosphate [periplasm] → 2-tetradec-7-enoyl-sn-glycerol 3-phosphate [cytosol]. 2-Acyl-sn-glycero-3-phosphatidate (n-C14:1) transporter via facilitated diffusion (periplasm), encoded by KNGDIPHN_00977.
- ATP(4-) [cytosol] + water [cytosol] + Phosphatidylethanolamine (dioctadec-11-enoyl, n-C18:1) [cytosol] → ADP(3-) [cytosol] + hydron [cytosol] + Phosphatidylethanolamine (dioctadec-11-enoyl, n-C18:1) [periplasm] + hydrogenphosphate [cytosol]. Phosphatidylethanolamine transport via ABC system (n-C18:1, periplasm), encoded by KNGDIPHN_02954.
- Fused thiol:disulfide interchange protein (reduced) [cytosol] + Periplasmic disulfide isomerase/thiol-disulphide oxidase (oxidized) [periplasm] → Fused thiol:disulfide interchange protein (oxidized) [cytosol] + Periplasmic disulfide isomerase/thiol-disulphide oxidase (reduced) [periplasm]. Thiol:disulfide reductase (DsbG), encoded by KNGDIPHN_03401 and KNGDIPHN_04318.
- 4-Amino-4-deoxy-L-arabinose modified core oligosaccharide lipid A [periplasm] + ATP(4-) [cytosol] + water [cytosol] → 4-Amino-4-deoxy-L-arabinose modified core oligosaccharide lipid A [extracellular space] + ADP(3-) [cytosol] + hydron [cytosol] + hydrogenphosphate [cytosol]. Arabinose modified core oligosaccharide lipid A transport via ABC system (periplasm to extracellular), encoded by KNGDIPHN_04188 and KNGDIPHN_04189 and KNGDIPHN_00518 and KNGDIPHN_00516 and KNGDIPHN_00517 and KNGDIPHN_03936 and KNGDIPHN_03366.
- ATP(4-) [cytosol] + (enterobacterial common antigen)x4 core oligosaccharide lipid A [periplasm] + water [cytosol] → ADP(3-) [cytosol] + (enterobacterial common antigen)x4 core oligosaccharide lipid A [extracellular space] + hydron [cytosol] + hydrogenphosphate [cytosol]. Enterobacterial common antigen (x4) core oligosaccharide lipid A transport via ABC system (periplasm to extracellular), encoded by KNGDIPHN_04188 and KNGDIPHN_04189 and KNGDIPHN_00518 and KNGDIPHN_00516 and KNGDIPHN_00517 and KNGDIPHN_03936 and KNGDIPHN_03366.
- ATP(4-) [cytosol] + Core oligosaccharide lipid A diphosphate [periplasm] + water [cytosol] → ADP(3-) [cytosol] + Core oligosaccharide lipid A diphosphate [extracellular space] + hydron [cytosol] + hydrogenphosphate [cytosol]. Core oligosaccharide lipid A diphosphate transport via ABC system (periplasm to extracellular), encoded by KNGDIPHN_04188 and KNGDIPHN_04189 and KNGDIPHN_00518 and KNGDIPHN_00516 and KNGDIPHN_00517 and KNGDIPHN_03936 and KNGDIPHN_03366.
- ATP(4-) [cytosol] + 2-3-dihydroxybenzoylserine trimer-Fe-III [periplasm] + water [cytosol] → ADP(3-) [cytosol] + 2-3-dihydroxybenzoylserine trimer-Fe-III [cytosol] + hydron [cytosol] + hydrogenphosphate [cytosol]. 23dhbsz3 Fe III transport via ABC system periplasm, encoded by KNGDIPHN_03418 and KNGDIPHN_03417 and KNGDIPHN_03416 and KNGDIPHN_03414.
- Flavin adenine dinucleotide oxidized [cytosol] → Flavin adenine dinucleotide oxidized [periplasm]. FAD transporter, periplasm, encoded by KNGDIPHN_01821.
- Poly-?-1,6-N-acetyl-D-glucosamine [cytosol] → Poly-?-1,6-N-acetyl-D-glucosamine [periplasm]. Transport of poly-?-1,6-N-acetyl-D-glucosamine (poly-?-1,6-N-acetyl-D-glucosamine synthase), encoded by KNGDIPHN_02864 and KNGDIPHN_02863.
- Flavin adenine dinucleotide oxidized [periplasm] ⇌ Flavin adenine dinucleotide oxidized [extracellular space]. FAD transport, outer membrane, encoded by KNGDIPHN_03702 or KNGDIPHN_01558 or KNGDIPHN_02400 or KNGDIPHN_02939.
- 1-O-methyl-Beta-D-glucuronate [extracellular space] ⇌ 1-O-methyl-Beta-D-glucuronate [periplasm]. 1-O-methyl-Beta-D-glucuronate via diffusion (extracellular), encoded by KNGDIPHN_02400 or KNGDIPHN_03702 or KNGDIPHN_01558 or KNGDIPHN_02939.
- FMN [cytosol] → FMN [periplasm]. FMN transporter, periplasm, encoded by KNGDIPHN_01821.
- FMN [periplasm] ⇌ FMN [extracellular space]. FMN transport, outer membrane, encoded by KNGDIPHN_02939 or KNGDIPHN_03702 or KNGDIPHN_01558 or KNGDIPHN_02400.
- manganese(2+) [cytosol] → manganese(2+) [periplasm]. manganese transport in via permease (no H+), encoded by KNGDIPHN_02053.
- ATP(4-) [cytosol] + water [cytosol] + (O16 antigen)x4 core oligosaccharide lipid A [periplasm] → ADP(3-) [cytosol] + hydron [cytosol] + (O16 antigen)x4 core oligosaccharide lipid A [extracellular space] + hydrogenphosphate [cytosol]. O16 antigen (x4) core oligosaccharide lipid A transport via ABC system (periplasm to extracellular), encoded by KNGDIPHN_04188 and KNGDIPHN_04189 and KNGDIPHN_00518 and KNGDIPHN_00516 and KNGDIPHN_00517 and KNGDIPHN_03936 and KNGDIPHN_03366.
- ATP(4-) [cytosol] + Phosphoethanolamine KDO(2)-lipid (A) [periplasm] + water [cytosol] → ADP(3-) [cytosol] + Phosphoethanolamine KDO(2)-lipid (A) [extracellular space] + hydron [cytosol] + hydrogenphosphate [cytosol]. Phosphoethanolamine lipid A transport via ABC system (periplasm to extracellular), encoded by KNGDIPHN_04188 and KNGDIPHN_04189 and KNGDIPHN_00518 and KNGDIPHN_00516 and KNGDIPHN_00517 and KNGDIPHN_03936 and KNGDIPHN_03366.
- O16 antigen undecaprenyl diphosphate [cytosol] → O16 antigen undecaprenyl diphosphate [periplasm]. O16 antigen (flippase, cytoplasm to periplasm), encoded by GAP.
- 1' Phosphoethanolamin lipidIVa [periplasm] → Periplasmic lipid A binding protein [periplasm] + 1' Phosphoethanolamin lipidIVa [extracellular space]. Phosphoethanolamine lipid IVa transport via vector periplasm to extracellular, encoded by KNGDIPHN_02388.

Genes: KNGDIPHN_03702, KNGDIPHN_02939, KNGDIPHN_02400, KNGDIPHN_01558, KNGDIPHN_01363, KNGDIPHN_01364, KNGDIPHN_01362, KNGDIPHN_04579, KNGDIPHN_01361, KNGDIPHN_01569, KNGDIPHN_01572, KNGDIPHN_01570, KNGDIPHN_01568, KNGDIPHN_01571, KNGDIPHN_02345, KNGDIPHN_02344, KNGDIPHN_02346, KNGDIPHN_02347, KNGDIPHN_02591, KNGDIPHN_02588, KNGDIPHN_02589, KNGDIPHN_02590, KNGDIPHN_01380, KNGDIPHN_03829, KNGDIPHN_03828, KNGDIPHN_03830, KNGDIPHN_03417, KNGDIPHN_03414, KNGDIPHN_03416, KNGDIPHN_03418, KNGDIPHN_04258, KNGDIPHN_04260, KNGDIPHN_01370, KNGDIPHN_01369, KNGDIPHN_04259, KNGDIPHN_04155, KNGDIPHN_04154, KNGDIPHN_04153, KNGDIPHN_04152, KNGDIPHN_02790, KNGDIPHN_02558, KNGDIPHN_00717, KNGDIPHN_00716, KNGDIPHN_04151, KNGDIPHN_03423, KNGDIPHN_04449, KNGDIPHN_02954, KNGDIPHN_04400, KNGDIPHN_04399, KNGDIPHN_04398, KNGDIPHN_04397, KNGDIPHN_02565, KNGDIPHN_02563, KNGDIPHN_02566, KNGDIPHN_02417, KNGDIPHN_02564, KNGDIPHN_01597, KNGDIPHN_01594, KNGDIPHN_01596, KNGDIPHN_01595, KNGDIPHN_02567, KNGDIPHN_03553, KNGDIPHN_04451, KNGDIPHN_04453, KNGDIPHN_04452, KNGDIPHN_04450, KNGDIPHN_03783, KNGDIPHN_03782, KNGDIPHN_03784, KNGDIPHN_03831, KNGDIPHN_01368, KNGDIPHN_01358, KNGDIPHN_01515, KNGDIPHN_01516, KNGDIPHN_00977, KNGDIPHN_03201, KNGDIPHN_01619, KNGDIPHN_02822, KNGDIPHN_03900, KNGDIPHN_00509, KNGDIPHN_00328, KNGDIPHN_01284, KNGDIPHN_03836, KNGDIPHN_02668, KNGDIPHN_04638, KNGDIPHN_00937, KNGDIPHN_04318, KNGDIPHN_03401, KNGDIPHN_04188, KNGDIPHN_04189, KNGDIPHN_00518, KNGDIPHN_00516, KNGDIPHN_00517, KNGDIPHN_03936, KNGDIPHN_03366, KNGDIPHN_03524, KNGDIPHN_00676, KNGDIPHN_03525, KNGDIPHN_01327, KNGDIPHN_01821, KNGDIPHN_02864, KNGDIPHN_02863, KNGDIPHN_00556, KNGDIPHN_02250, KNGDIPHN_02053, GAP, KNGDIPHN_02388